Pathway: Nonribosomal peptide structures - Salmonella enterica subsp. enterica serovar Enteritidis EC20090531
KEGG pathway senq01054
Organism: Salmonella enterica subsp. enterica serovar Enteritidis EC20090531 (Prokaryotes > Bacteria > Enterobacteria > Salmonella)
Projected from a reference pathway through KEGG orthologs, so not all of it need apply to this organism.
Class: Metabolism > Metabolism of terpenoids and polyketides

Genes:
- AU40_24660: aspartate racemase [K01779; EC 5.1.1.13]
